Biosynthesis of ansamycins in Clavibacter michiganensis subsp. michiganensis (strain NCPPB 382)
Subsystem of Path2Models BMID000000140350, a genome-scale metabolic model of Clavibacter michiganensis subsp. michiganensis (strain NCPPB 382). It holds 1 reaction and 1 gene.
The model assigns no subsystems; reactions are grouped by the KEGG pathway of their KEGG reaction, so a group may be only a fragment of its pathway. Arrows are two-way because the pipeline did not curate directions.

reaction | equation | compartment | EC | gene rule | PMID
MNXR60191_i: sedoheptulose-7-phosphate:D-glyceraldehyde-3-phosphate glycolaldehydetransferase | sedoheptulose 7-phosphate(2-) + 1-deoxy-1-imino-D-erythrose 4-phosphate <=> 3-amino-3-deoxy-D-fructose 6-phosphate + D-ribose 5-phosphate | intracellular | 2.2.1.-, 2.2.1.1 | CMM_1734 | -